45979.5 (emmamglass/ProbioticsAndWomensHealth): Riboflavin metabolism
Organism: Nocardia pseudobrasiliensis
13 reactions and 24 genes.
The model file names no subsystems; reactions are grouped by the subsystem or pathway that their identifiers have in BiGG, VMH, KEGG or MetaCyc, so a group may be only a fragment of its pathway.
Gene identifiers with a prefix, such as sco:SCO6058, appear to be sequence matches in KEGG and can belong to other species.

1. 5-Amino-6-(5-Phosphoribitylamino)Uracil:Nadp+ 1'-Oxidoreductase, EC 1.1.1.193
   5-Amino-6--5-phosphoribitylaminouracil + NADP ⇌ 5-Amino-6--5-phosphoribosylaminouracil + NADPH + H+  (cytosol)
   Genes: sco:SCO6058 or mtua:CSH63_04345 or nno:NONO_c00370 or nsn:EXE58_17055 or kfv:AS188_09360 or nfa:NFA_33100 or pacd:EGX94_12105 or tsm:ASU32_14160 or csan:E3227_09020

2. 3,4-Dihydroxy-2-butanone 4-phosphate synthase, EC 4.1.99.12
   D-Ribulose5-phosphate → 3-4-dihydroxy-2-butanone4-phosphate + Formate + H+  (cytosol)
   Genes: ntp:CRH09_22330

3. 5-amino-6-(D-ribitylamino)uracil butanedionetransferase, EC 2.5.1.78
   4--1-D-Ribitylamino-5-aminouracil + 3-4-dihydroxy-2-butanone4-phosphate → 6-7-Dimethyl-8--1-D-ribityllumazine + 2 H2O + Phosphate + H+  (cytosol)
   Genes: nah:F5544_09390 or nno:NONO_c44970

4. 6,7-Dimethyl-8-(1-D-ribityl)lumazine:6,7-dimethyl-8-(1-D-ribityl), EC 2.5.1.9
   H+ + 2 6-7-Dimethyl-8--1-D-ribityllumazine → Riboflavin + 4--1-D-Ribitylamino-5-aminouracil  (cytosol)
   Genes: nno:NONO_c44990

5. ATP:riboflavin 5'-phosphotransferase, EC 2.7.1.26
   Riboflavin + ATP ⇌ ADP + FMN  (cytosol)
   Genes: ntp:CRH09_25815 or sbr:SY1_23010

6. ATP:FMN adenylyltransferase, EC 2.7.7.2
   ATP + FMN → PPi + FAD  (cytosol)
   Genes: ntp:CRH09_25815 or mig:Metig_0700 or sbr:SY1_23010

7. Fmn Hydrolase, EC 3.1.3.-, 3.1.3.102, 3.1.3.2
   H2O + FMN → Phosphate + H+ + Riboflavin  (cytosol)
   Genes: erm:EYR00_04730 or nod:FOH10_31825

8. GTP 7,8-8,9-dihydrolase (diphosphate-forming), EC 3.5.4.25
   3 H2O + GTP → PPi + Formate + 3 H+ + 2,5-Diamino-6-(5'-phosphoribosylamino)-4-pyrimidineone  (cytosol)
   Genes: ntp:CRH09_22330 or arn:CGK93_10245 or ntp:CRH09_36490 or ncy:NOCYR_2792

9. 2,5-Diamino-6-hydroxy-4-(5-phosphoribosylamino)-pyrimidine 2-aminohydrolase, EC 3.5.4.26
   2,5-Diamino-6-(5'-phosphoribosylamino)-4-pyrimidineone + H2O + H+ → NH3 + 5-Amino-6--5-phosphoribosylaminouracil  (cytosol)
   Genes: mtua:CSH63_04345 or nno:NONO_c00370 or nsn:EXE58_17055 or kfv:AS188_09360 or pacd:EGX94_12105 or tsm:ASU32_14160 or csan:E3227_09020

10. 2,5-Diamino-6-(5-Phospho-D-Ribitylamino)Pyrimidin-4(3H)-One:Nad+ 1'-Oxidoreductase, EC 1.1.1.302
   NADH + H+ + 2,5-Diamino-6-(5'-phosphoribosylamino)-4-pyrimidineone ⇌ 2,5-diamino-6-ribitylamino-4(3H)-pyrimidinone 5'-phosphate + NAD  (cytosol)
   Genes: kfl:Kfla_2502

11. 2,5-Diamino-6-(5-Phospho-D-Ribitylamino)Pyrimidin-4(3H)-One:Nadp+ 1'-Oxidoreductase, EC 1.1.1.302
   NADPH + H+ + 2,5-Diamino-6-(5'-phosphoribosylamino)-4-pyrimidineone ⇌ NADP + 2,5-diamino-6-ribitylamino-4(3H)-pyrimidinone 5'-phosphate  (cytosol)
   Genes: kfl:Kfla_2502

12. 5-amino-6-(5-phosphoribitylamino)uracil phosphatase, EC 3.1.3.-, 3.1.3.104
   H2O + 5-Amino-6--5-phosphoribitylaminouracil → Phosphate + 4--1-D-Ribitylamino-5-aminouracil  (cytosol)
   Genes: erm:EYR00_04730 or bri:FDF13_01960 or tes:BW730_15985

13. Hydroquinone:oxygen oxidoreductase, EC 1.14.18.1
   O2 + 2 Quinol → 2 Chinone + 2 H2O  (cytosol)

Genes: sco:SCO6058, mtua:CSH63_04345, nno:NONO_c00370, nsn:EXE58_17055, kfv:AS188_09360, nfa:NFA_33100, pacd:EGX94_12105, tsm:ASU32_14160, csan:E3227_09020, ntp:CRH09_22330, arn:CGK93_10245, ntp:CRH09_36490, ncy:NOCYR_2792, kfl:Kfla_2502, ntp:CRH09_25815, sbr:SY1_23010, mig:Metig_0700, nah:F5544_09390, nno:NONO_c44970, erm:EYR00_04730, bri:FDF13_01960, tes:BW730_15985, nod:FOH10_31825, nno:NONO_c44990